# De Novo Triacylglycerol Biosynthesis TG(16:0/14:0/20:0) (SMP0017614, PW018489)

Organism: Homo sapiens
Category: Metabolic

## Reactions and transport
1. NADH + Dihydroxyacetone phosphate + Hydrogen Ion => NAD + Glycerol 3-phosphate; catalyst: Glycerol-3-phosphate dehydrogenase [NAD(+)], cytoplasmic (GPD1)
2. Palmityl-CoA + Glycerol 3-phosphate => Coenzyme A + LPA(16:0/0:0); catalyst: Glycerol-3-phosphate acyltransferase 1, mitochondrial (GPAM)
3. LPA(16:0/0:0) + Tetradecanoyl-CoA => Coenzyme A + PA(16:0/14:0); catalyst: 1-acyl-sn-glycerol-3-phosphate acyltransferase alpha (AGPAT1)
4. Water + PA(16:0/14:0) => DG(16:0/14:0/0:0) + Phosphate; catalyst: Phosphatidate phosphatase LPIN1 (LPIN1)
5. DG(16:0/14:0/0:0) + Eicosanoyl-CoA => Coenzyme A + TG(16:0/14:0/20:0); catalyst: Diacylglycerol O-acyltransferase 1 (DGAT1)

## Linked pathways
Glycolysis via Dihydroxyacetone phosphate

## Proteins
1-acyl-sn-glycerol-3-phosphate acyltransferase alpha (AGPAT1, Q99943); Diacylglycerol O-acyltransferase 1 (DGAT1, O75907); Glycerol-3-phosphate acyltransferase 1, mitochondrial (GPAM, Q9HCL2); Glycerol-3-phosphate dehydrogenase [NAD(+)], cytoplasmic (GPD1, P21695); Phosphatidate phosphatase LPIN1 (LPIN1, Q14693)

## Metabolites
Coenzyme A; DG(16:0/14:0/0:0); Dihydroxyacetone phosphate; Eicosanoyl-CoA; Glycerol 3-phosphate; Hydrogen Ion; LPA(16:0/0:0); NAD; NADH; PA(16:0/14:0); Palmityl-CoA; Phosphate; TG(16:0/14:0/20:0); Tetradecanoyl-CoA; Water

## Summary
A triglyceride (TG, triacylglycerol, TAG, or triacylglyceride) is an ester derived from glycerol and three fatty acids. Triglycerides are the main constituents of body fat in humans and other animals, as well as vegetable fat. They are also present in the blood to enable the bidirectional transference of adipose fat and blood glucose from the liver, and are a major component of human skin oils. (Wikipedia) De novo biosynthesis of triglycerides is also known as the phosphatidic acid pathway, and it is mainly associated with the liver and adipose tissue. All membrane-localized enzymes are coloured dark green in the image. First, dihydroxyacetone phosphate (or glycerone phosphate) from glycolysis is used by the cytosolic enzyme glycerol-3-phosphate dehydrogenase [NAD(+)] to synthesize sn-glycerol 3-phosphate. Second, the mitochondrial outer membrane enzyme glycerol-3-phosphate acyltransferase esterifies an acyl-group to the sn-1 position of sn-glycerol 3-phosphate to form 1-acyl-sn-glycerol 3-phosphate (lysophosphatidic acid or LPA). The next three steps are localized to the endoplasmic reticulum membrane. The enzyme 1-acyl-sn-glycerol-3-phosphate acyltransferase converts LPA into phosphatidic acid (1,2-diacyl-sn-glycerol 3-phosphate) by esterifying an acyl-group to the sn-2 position of the glycerol backbone. Next, magnesium-dependent phosphatidate phosphatase catalyzes the conversion of phosphatidic acid into diacylglycerol. Last, the enzyme diacylglycerol O-acyltransferase synthesizes triacylglycerol from diacylglycerol and a fatty acyl-CoA.

## References
PMID 18238778, PMID 21873652, PMID 16214399, PMID 8944226, PMID 24549054, PMID 7772607, PMID 14702039, PMID 17974005